Vitamin b6 metabolism in Saccharomyces cerevisiae S288C
Subsystem of Model Exported from COBRA Toolbox (hongzhonglu/yeast_GEM_multi_omics_analysis), a genome-scale metabolic model of Saccharomyces cerevisiae S288C. It holds 3 reactions and 2 genes.

1. 4-hydroxy-L-threonine synthase (r_0069)
   4-(phosphonooxy)-L-threonine + H2O => 4-hydroxy-L-threonine + phosphate  (cytoplasm)
   Genes: THR4

2. pyridoxamine phosphatase (r_2027)
   H2O + pyridoxamine 5'-phosphate => phosphate + pyridoxamine  (cytoplasm)

3. Pyridoxine:NADP+ 4-oxidoreductase (r_4330)
   NADP(+) + pyridoxine <=> H+ + NADPH + pyridoxal  (cytoplasm)
   Genes: YPR127W
   Note: added after new annotation (PR #142)